Glycerophospholipid metabolism in Saccharomyces cerevisiae S288C (part 1 of 3)
Subsystem of Model Exported from COBRA Toolbox (hongzhonglu/yeast_GEM_multi_omics_analysis), a genome-scale metabolic model of Saccharomyces cerevisiae S288C. It holds 318 reactions and 21 genes.

- ATP + ethanolamine -> ADP + H+ + O-phosphoethanolamine in the cytoplasm. ethanolamine kinase, encoded by EKI1 or CKI1.
- CTP + H+ + O-phosphoethanolamine -> CDP-ethanolamine + diphosphate in the cytoplasm. phosphoethanolamine cytidyltransferase, encoded by ECT1.
- dihydroxyacetone phosphate + H+ + NADH -> glycerol 3-phosphate + NAD in the cytoplasm. glycerol-3-phosphate dehydrogenase (NAD), encoded by GPD1 or GPD2.
- H2O + sn-glycero-3-phosphocholine -> choline + glycerol 3-phosphate + H+ in the cytoplasm. glycerophosphodiester phosphodiesterase (glycerophosphocholine), encoded by GDE1.
- ATP + choline -> ADP + choline phosphate + H+ in the cytoplasm. choline kinase, encoded by CKI1.
- H+ + NADPH + acylglycerone phosphate (16:0) -> NADP(+) + 1-acyl-sn-glycerol 3-phosphate (16:0) in the cytoplasm. acyl dhap reductase (16:0), ER membrane, encoded by AYR1.
- H+ + NADPH + acylglycerone phosphate (16:1) -> NADP(+) + 1-acyl-sn-glycerol 3-phosphate (16:1) in the cytoplasm. acyl dhap reductase (16:1), ER membrane, encoded by AYR1.
- H+ + NADPH + acylglycerone phosphate (18:0) -> NADP(+) + 1-acyl-sn-glycerol 3-phosphate (18:0) in the cytoplasm. acyl dhap reductase (18:0), ER membrane, encoded by AYR1.
- H+ + NADPH + acylglycerone phosphate (18:1) -> NADP(+) + 1-acyl-sn-glycerol 3-phosphate (18:1) in the cytoplasm. acyl dhap reductase (18:1), ER membrane, encoded by AYR1.
- H+ + acylglycerone phosphate (16:0) + NADPH -> 1-acyl-sn-glycerol 3-phosphate (16:0) + NADP(+) in the cytoplasm. acyl dhap reductase (16:0), lipid particle, encoded by AYR1.
- H+ + acylglycerone phosphate (16:1) + NADPH -> 1-acyl-sn-glycerol 3-phosphate (16:1) + NADP(+) in the cytoplasm. acyl dhap reductase (16:1), lipid particle, encoded by AYR1.
- H+ + acylglycerone phosphate (18:0) + NADPH -> 1-acyl-sn-glycerol 3-phosphate (18:0) + NADP(+) in the cytoplasm. acyl dhap reductase (18:0), lipid particle, encoded by AYR1.
- H+ + acylglycerone phosphate (18:1) + NADPH -> 1-acyl-sn-glycerol 3-phosphate (18:1) + NADP(+) in the cytoplasm. acyl dhap reductase (18:1), lipid particle, encoded by AYR1.
- H+ + phosphatidate (1-16:0, 2-16:1) + CTP <-> diphosphate + CDP-diacylglycerol (1-16:0, 2-16:1) in the cytoplasm. CDP-diacylglycerol synthase (1-16:0, 2-16:1), ER membrane, encoded by CDS1.
- CDP-diacylglycerol (1-16:0, 2-16:1) + L-serine -> 2 H+ + CMP + phosphatidyl-L-serine (1-16:0, 2-16:1) in the cytoplasm. PS synthase (1-16:0, 2-16:1), ER membrane, encoded by CHO1. model.S(1281,1138) curated (PR #222)
- H+ + phosphatidate (1-16:1, 2-16:1) + CTP <-> diphosphate + CDP-diacylglycerol (1-16:1, 2-16:1) in the cytoplasm. CDP-diacylglycerol synthase (1-16:1, 2-16:1), ER membrane, encoded by CDS1.
- CDP-diacylglycerol (1-16:1, 2-16:1) + L-serine -> 2 H+ + CMP + phosphatidyl-L-serine (1-16:1, 2-16:1) in the cytoplasm. PS synthase (1-16:1, 2-16:1), ER membrane, encoded by CHO1. model.S(1281,1139) curated (PR #222)
- H+ + phosphatidate (1-18:0, 2-16:1) + CTP <-> diphosphate + CDP-diacylglycerol (1-18:0, 2-16:1) in the cytoplasm. CDP-diacylglycerol synthase (1-18:0, 2-16:1), ER membrane, encoded by CDS1.
- CDP-diacylglycerol (1-18:0, 2-16:1) + L-serine -> 2 H+ + CMP + phosphatidyl-L-serine (1-18:0, 2-16:1) in the cytoplasm. PS synthase (1-18:0, 2-16:1), ER membrane, encoded by CHO1. model.S(1281,1140) curated (PR #222)
- H+ + phosphatidate (1-18:1, 2-16:1) + CTP <-> diphosphate + CDP-diacylglycerol (1-18:1, 2-16:1) in the cytoplasm. CDP-diacylglycerol synthase (1-18:1, 2-16:1), ER membrane, encoded by CDS1.
- CDP-diacylglycerol (1-18:1, 2-16:1) + L-serine -> 2 H+ + CMP + phosphatidyl-L-serine (1-18:1, 2-16:1) in the cytoplasm. PS synthase (1-18:1, 2-16:1), ER membrane, encoded by CHO1. model.S(1281,1141) curated (PR #222)
- H+ + phosphatidate (1-16:0, 2-18:1) + CTP <-> diphosphate + CDP-diacylglycerol (1-16:0, 2-18:1) in the cytoplasm. CDP-diacylglycerol synthase (1-16:0, 2-18:1), ER membrane, encoded by CDS1.
- CDP-diacylglycerol (1-16:0, 2-18:1) + L-serine -> 2 H+ + CMP + phosphatidyl-L-serine (1-16:0, 2-18:1) in the cytoplasm. PS synthase (1-16:0, 2-18:1), ER membrane, encoded by CHO1. model.S(1281,1142) curated (PR #222)
- CTP + H+ + phosphatidate (1-16:0, 2-18:1) <-> diphosphate + CDP-diacylglycerol (1-16:0, 2-18:1) in the cytoplasm. CDP-diacylglycerol synthase (1-16:0, 2-18:1), mitochondrial membrane, encoded by CDS1.
- CDP-diacylglycerol (1-16:0, 2-18:1) + phosphatidylglycerol (1-16:0, 2-16:1) -> 2 H+ + CMP + cardiolipin (1-16:0, 2-18:1, 3-16:0, 4-16:1) in the cytoplasm. CL synthase (1-16:0, 2-18:1, 3-16:0, 4-16:1), mitochondrial membrane, encoded by CRD1. model.S(1588,1264) curated (PR #222)
- CDP-diacylglycerol (1-16:0, 2-18:1) + phosphatidylglycerol (1-16:1, 2-16:1) -> 2 H+ + CMP + cardiolipin (1-16:0, 2-18:1, 3-16:1, 4-16:1) in the cytoplasm. CL synthase (1-16:0, 2-18:1, 3-16:1, 4-16:1), mitochondrial membrane, encoded by CRD1. model.S(1588,1265) curated (PR #222)
- monolysocardiolipin (1-16:0, 2-18:1, 4-16:1) + phosphatidylcholine (1-16:0, 2-16:1) <-> cardiolipin (1-16:0, 2-18:1, 3-16:1, 4-16:1) + 1-acylglycerophosphocholine (16:0) in the cytoplasm. MLCL (1-16:0, 2-18:1, 4-16:1):PC (1-16:0, 2-16:1) acyltransferase, mitochondrial membrane, encoded by TAZ1.
- monolysocardiolipin (1-16:0, 2-18:1, 4-16:1) + phosphatidylcholine (1-16:1, 2-16:1) <-> cardiolipin (1-16:0, 2-18:1, 3-16:1, 4-16:1) + 1-acylglycerophosphocholine (16:1) in the cytoplasm. MLCL (1-16:0, 2-18:1, 4-16:1):PC (1-16:1, 2-16:1) acyltransferase, mitochondrial membrane, encoded by TAZ1.
- monolysocardiolipin (1-16:0, 2-18:1, 4-16:1) + phosphatidylcholine (1-18:0, 2-16:1) <-> cardiolipin (1-16:0, 2-18:1, 3-16:1, 4-16:1) + 1-acylglycerophosphocholine (18:0) in the cytoplasm. MLCL (1-16:0, 2-18:1, 4-16:1):PC (1-18:0, 2-16:1) acyltransferase, mitochondrial membrane, encoded by TAZ1.
- monolysocardiolipin (1-16:0, 2-18:1, 4-16:1) + phosphatidylcholine (1-18:1, 2-16:1) <-> cardiolipin (1-16:0, 2-18:1, 3-16:1, 4-16:1) + 1-acylglycerophosphocholine (18:1) in the cytoplasm. MLCL (1-16:0, 2-18:1, 4-16:1):PC (1-18:1, 2-16:1) acyltransferase, mitochondrial membrane, encoded by TAZ1.
- monolysocardiolipin (2-16:1, 3-16:0, 4-16:1) + phosphatidylcholine (1-18:1, 2-16:1) <-> cardiolipin (1-16:1, 2-16:1, 3-16:0, 4-16:1) + 1-acylglycerophosphocholine (18:1) in the cytoplasm. MLCL (2-16:1, 3-16:0, 4-16:1):PC (1-18:1, 2-16:1) acyltransferase, mitochondrial membrane, encoded by TAZ1.
- monolysocardiolipin (2-16:1, 3-16:0, 4-16:1) + phosphatidylcholine (1-16:0, 2-16:1) <-> cardiolipin (1-16:1, 2-16:1, 3-16:0, 4-16:1) + 1-acylglycerophosphocholine (16:0) in the cytoplasm. MLCL (2-16:1, 3-16:0, 4-16:1):PC (1-16:0, 2-16:1) acyltransferase, mitochondrial membrane, encoded by TAZ1.
- monolysocardiolipin (2-16:1, 3-16:0, 4-16:1) + phosphatidylcholine (1-16:1, 2-16:1) <-> cardiolipin (1-16:1, 2-16:1, 3-16:0, 4-16:1) + 1-acylglycerophosphocholine (16:1) in the cytoplasm. MLCL (2-16:1, 3-16:0, 4-16:1):PC (1-16:1, 2-16:1) acyltransferase, mitochondrial membrane, encoded by TAZ1.
- monolysocardiolipin (2-16:1, 3-16:0, 4-16:1) + phosphatidylcholine (1-18:0, 2-16:1) <-> cardiolipin (1-16:1, 2-16:1, 3-16:0, 4-16:1) + 1-acylglycerophosphocholine (18:0) in the cytoplasm. MLCL (2-16:1, 3-16:0, 4-16:1):PC (1-18:0, 2-16:1) acyltransferase, mitochondrial membrane, encoded by TAZ1.
- monolysocardiolipin (2-16:1, 3-16:0, 4-16:1) + phosphatidylcholine (1-18:0, 2-18:1) <-> cardiolipin (1-18:1, 2-16:1, 3-16:0, 4-16:1) + 1-acylglycerophosphocholine (18:0) in the cytoplasm. MLCL (2-16:1, 3-16:0, 4-16:1):PC (1-18:0, 2-18:1) acyltransferase, mitochondrial membrane, encoded by TAZ1.
- H2O + cardiolipin (1-18:1, 2-16:1, 3-16:0, 4-16:1) -> H+ + palmitate + monolysocardiolipin (1-18:1, 2-16:1, 4-16:1) in the cytoplasm. CL (1-18:1, 2-16:1, 3-16:0, 4-16:1) phospholipase (3-position), mitochondrial membrane, encoded by CLD1.
- monolysocardiolipin (1-18:1, 2-16:1, 4-16:1) + phosphatidylcholine (1-16:0, 2-16:1) <-> cardiolipin (1-18:1, 2-16:1, 3-16:1, 4-16:1) + 1-acylglycerophosphocholine (16:0) in the cytoplasm. MLCL (1-18:1, 2-16:1, 4-16:1):PC (1-16:0, 2-16:1) acyltransferase, mitochondrial membrane, encoded by TAZ1.
- monolysocardiolipin (2-16:1, 3-16:1, 4-16:1) + phosphatidylcholine (1-16:0, 2-18:1) <-> cardiolipin (1-18:1, 2-16:1, 3-16:1, 4-16:1) + 1-acylglycerophosphocholine (16:0) in the cytoplasm. MLCL (2-16:1, 3-16:1, 4-16:1):PC (1-16:0, 2-18:1) acyltransferase, mitochondrial membrane, encoded by TAZ1.
- monolysocardiolipin (2-16:1, 3-16:1, 4-16:1) + phosphatidylcholine (1-16:1, 2-18:1) <-> cardiolipin (1-18:1, 2-16:1, 3-16:1, 4-16:1) + 1-acylglycerophosphocholine (16:1) in the cytoplasm. MLCL (2-16:1, 3-16:1, 4-16:1):PC (1-16:1, 2-18:1) acyltransferase, mitochondrial membrane, encoded by TAZ1.
- monolysocardiolipin (2-16:1, 3-16:1, 4-16:1) + phosphatidylcholine (1-18:0, 2-18:1) <-> cardiolipin (1-18:1, 2-16:1, 3-16:1, 4-16:1) + 1-acylglycerophosphocholine (18:0) in the cytoplasm. MLCL (2-16:1, 3-16:1, 4-16:1):PC (1-18:0, 2-18:1) acyltransferase, mitochondrial membrane, encoded by TAZ1.
- monolysocardiolipin (2-16:1, 3-16:1, 4-16:1) + phosphatidylcholine (1-18:1, 2-18:1) <-> cardiolipin (1-18:1, 2-16:1, 3-16:1, 4-16:1) + 1-acylglycerophosphocholine (18:1) in the cytoplasm. MLCL (2-16:1, 3-16:1, 4-16:1):PC (1-18:1, 2-18:1) acyltransferase, mitochondrial membrane, encoded by TAZ1.
- monolysocardiolipin (1-18:1, 2-16:1, 4-16:1) + phosphatidylcholine (1-16:1, 2-16:1) <-> cardiolipin (1-18:1, 2-16:1, 3-16:1, 4-16:1) + 1-acylglycerophosphocholine (16:1) in the cytoplasm. MLCL (1-18:1, 2-16:1, 4-16:1):PC (1-16:1, 2-16:1) acyltransferase, mitochondrial membrane, encoded by TAZ1.
- monolysocardiolipin (1-18:1, 2-16:1, 4-16:1) + phosphatidylcholine (1-18:0, 2-16:1) <-> cardiolipin (1-18:1, 2-16:1, 3-16:1, 4-16:1) + 1-acylglycerophosphocholine (18:0) in the cytoplasm. MLCL (1-18:1, 2-16:1, 4-16:1):PC (1-18:0, 2-16:1) acyltransferase, mitochondrial membrane, encoded by TAZ1.
- monolysocardiolipin (1-18:1, 2-16:1, 4-16:1) + phosphatidylcholine (1-18:1, 2-16:1) <-> cardiolipin (1-18:1, 2-16:1, 3-16:1, 4-16:1) + 1-acylglycerophosphocholine (18:1) in the cytoplasm. MLCL (1-18:1, 2-16:1, 4-16:1):PC (1-18:1, 2-16:1) acyltransferase, mitochondrial membrane, encoded by TAZ1.
- monolysocardiolipin (2-16:1, 3-16:0, 4-16:1) + phosphatidylcholine (1-18:1, 2-18:1) <-> cardiolipin (1-18:1, 2-16:1, 3-16:0, 4-16:1) + 1-acylglycerophosphocholine (18:1) in the cytoplasm. MLCL (2-16:1, 3-16:0, 4-16:1):PC (1-18:1, 2-18:1) acyltransferase, mitochondrial membrane, encoded by TAZ1.
- monolysocardiolipin (2-16:1, 3-16:0, 4-16:1) + phosphatidylcholine (1-16:0, 2-18:1) <-> cardiolipin (1-18:1, 2-16:1, 3-16:0, 4-16:1) + 1-acylglycerophosphocholine (16:0) in the cytoplasm. MLCL (2-16:1, 3-16:0, 4-16:1):PC (1-16:0, 2-18:1) acyltransferase, mitochondrial membrane, encoded by TAZ1.
- monolysocardiolipin (2-16:1, 3-16:0, 4-16:1) + phosphatidylcholine (1-16:1, 2-18:1) <-> cardiolipin (1-18:1, 2-16:1, 3-16:0, 4-16:1) + 1-acylglycerophosphocholine (16:1) in the cytoplasm. MLCL (2-16:1, 3-16:0, 4-16:1):PC (1-16:1, 2-18:1) acyltransferase, mitochondrial membrane, encoded by TAZ1.
- monolysocardiolipin (2-16:1, 3-16:1, 4-16:1) + phosphatidylcholine (1-16:1, 2-16:1) <-> cardiolipin (1-16:1, 2-16:1, 3-16:1, 4-16:1) + 1-acylglycerophosphocholine (16:1) in the cytoplasm. MLCL (2-16:1, 3-16:1, 4-16:1):PC (1-16:1, 2-16:1) acyltransferase, mitochondrial membrane, encoded by TAZ1.
- monolysocardiolipin (2-16:1, 3-16:1, 4-16:1) + phosphatidylcholine (1-16:0, 2-16:1) <-> cardiolipin (1-16:1, 2-16:1, 3-16:1, 4-16:1) + 1-acylglycerophosphocholine (16:0) in the cytoplasm. MLCL (2-16:1, 3-16:1, 4-16:1):PC (1-16:0, 2-16:1) acyltransferase, mitochondrial membrane, encoded by TAZ1.
- monolysocardiolipin (2-16:1, 3-16:1, 4-16:1) + phosphatidylcholine (1-18:0, 2-16:1) <-> cardiolipin (1-16:1, 2-16:1, 3-16:1, 4-16:1) + 1-acylglycerophosphocholine (18:0) in the cytoplasm. MLCL (2-16:1, 3-16:1, 4-16:1):PC (1-18:0, 2-16:1) acyltransferase, mitochondrial membrane, encoded by TAZ1.
- monolysocardiolipin (2-16:1, 3-16:1, 4-16:1) + phosphatidylcholine (1-18:1, 2-16:1) <-> cardiolipin (1-16:1, 2-16:1, 3-16:1, 4-16:1) + 1-acylglycerophosphocholine (18:1) in the cytoplasm. MLCL (2-16:1, 3-16:1, 4-16:1):PC (1-18:1, 2-16:1) acyltransferase, mitochondrial membrane, encoded by TAZ1.
- monolysocardiolipin (1-16:1, 2-16:1, 4-16:1) + phosphatidylcholine (1-16:0, 2-16:1) <-> cardiolipin (1-16:1, 2-16:1, 3-16:1, 4-16:1) + 1-acylglycerophosphocholine (16:0) in the cytoplasm. MLCL (1-16:1, 2-16:1, 4-16:1):PC (1-16:0, 2-16:1) acyltransferase, mitochondrial membrane, encoded by TAZ1.
- monolysocardiolipin (1-16:1, 2-16:1, 4-16:1) + phosphatidylcholine (1-16:1, 2-16:1) <-> cardiolipin (1-16:1, 2-16:1, 3-16:1, 4-16:1) + 1-acylglycerophosphocholine (16:1) in the cytoplasm. MLCL (1-16:1, 2-16:1, 4-16:1):PC (1-16:1, 2-16:1) acyltransferase, mitochondrial membrane, encoded by TAZ1.
- monolysocardiolipin (1-16:1, 2-16:1, 4-16:1) + phosphatidylcholine (1-18:0, 2-16:1) <-> cardiolipin (1-16:1, 2-16:1, 3-16:1, 4-16:1) + 1-acylglycerophosphocholine (18:0) in the cytoplasm. MLCL (1-16:1, 2-16:1, 4-16:1):PC (1-18:0, 2-16:1) acyltransferase, mitochondrial membrane, encoded by TAZ1.
- monolysocardiolipin (1-16:1, 2-16:1, 4-16:1) + phosphatidylcholine (1-18:1, 2-16:1) <-> cardiolipin (1-16:1, 2-16:1, 3-16:1, 4-16:1) + 1-acylglycerophosphocholine (18:1) in the cytoplasm. MLCL (1-16:1, 2-16:1, 4-16:1):PC (1-18:1, 2-16:1) acyltransferase, mitochondrial membrane, encoded by TAZ1.
- monolysocardiolipin (2-16:1, 3-18:0, 4-16:1) + phosphatidylcholine (1-18:1, 2-16:1) <-> cardiolipin (1-16:1, 2-16:1, 3-18:0, 4-16:1) + 1-acylglycerophosphocholine (18:1) in the cytoplasm. MLCL (2-16:1, 3-18:0, 4-16:1):PC (1-18:1, 2-16:1) acyltransferase, mitochondrial membrane, encoded by TAZ1.
- monolysocardiolipin (2-16:1, 3-18:0, 4-16:1) + phosphatidylcholine (1-16:0, 2-16:1) <-> cardiolipin (1-16:1, 2-16:1, 3-18:0, 4-16:1) + 1-acylglycerophosphocholine (16:0) in the cytoplasm. MLCL (2-16:1, 3-18:0, 4-16:1):PC (1-16:0, 2-16:1) acyltransferase, mitochondrial membrane, encoded by TAZ1.
- monolysocardiolipin (2-16:1, 3-18:0, 4-16:1) + phosphatidylcholine (1-16:1, 2-16:1) <-> cardiolipin (1-16:1, 2-16:1, 3-18:0, 4-16:1) + 1-acylglycerophosphocholine (16:1) in the cytoplasm. MLCL (2-16:1, 3-18:0, 4-16:1):PC (1-16:1, 2-16:1) acyltransferase, mitochondrial membrane, encoded by TAZ1.
- monolysocardiolipin (2-16:1, 3-18:0, 4-16:1) + phosphatidylcholine (1-18:0, 2-16:1) <-> cardiolipin (1-16:1, 2-16:1, 3-18:0, 4-16:1) + 1-acylglycerophosphocholine (18:0) in the cytoplasm. MLCL (2-16:1, 3-18:0, 4-16:1):PC (1-18:0, 2-16:1) acyltransferase, mitochondrial membrane, encoded by TAZ1.
- monolysocardiolipin (2-16:1, 3-18:0, 4-16:1) + phosphatidylcholine (1-18:0, 2-18:1) <-> cardiolipin (1-18:1, 2-16:1, 3-18:0, 4-16:1) + 1-acylglycerophosphocholine (18:0) in the cytoplasm. MLCL (2-16:1, 3-18:0, 4-16:1):PC (1-18:0, 2-18:1) acyltransferase, mitochondrial membrane, encoded by TAZ1.
- monolysocardiolipin (2-16:1, 3-18:0, 4-16:1) + phosphatidylcholine (1-16:0, 2-18:1) <-> cardiolipin (1-18:1, 2-16:1, 3-18:0, 4-16:1) + 1-acylglycerophosphocholine (16:0) in the cytoplasm. MLCL (2-16:1, 3-18:0, 4-16:1):PC (1-16:0, 2-18:1) acyltransferase, mitochondrial membrane, encoded by TAZ1.
- monolysocardiolipin (2-16:1, 3-18:0, 4-16:1) + phosphatidylcholine (1-16:1, 2-18:1) <-> cardiolipin (1-18:1, 2-16:1, 3-18:0, 4-16:1) + 1-acylglycerophosphocholine (16:1) in the cytoplasm. MLCL (2-16:1, 3-18:0, 4-16:1):PC (1-16:1, 2-18:1) acyltransferase, mitochondrial membrane, encoded by TAZ1.
- monolysocardiolipin (2-16:1, 3-18:0, 4-16:1) + phosphatidylcholine (1-18:1, 2-18:1) <-> cardiolipin (1-18:1, 2-16:1, 3-18:0, 4-16:1) + 1-acylglycerophosphocholine (18:1) in the cytoplasm. MLCL (2-16:1, 3-18:0, 4-16:1):PC (1-18:1, 2-18:1) acyltransferase, mitochondrial membrane, encoded by TAZ1.
- monolysocardiolipin (2-16:1, 3-18:1, 4-16:1) + phosphatidylcholine (1-18:1, 2-16:1) <-> cardiolipin (1-16:1, 2-16:1, 3-18:1, 4-16:1) + 1-acylglycerophosphocholine (18:1) in the cytoplasm. MLCL (2-16:1, 3-18:1, 4-16:1):PC (1-18:1, 2-16:1) acyltransferase, mitochondrial membrane, encoded by TAZ1.
- monolysocardiolipin (2-16:1, 3-18:1, 4-16:1) + phosphatidylcholine (1-16:0, 2-16:1) <-> cardiolipin (1-16:1, 2-16:1, 3-18:1, 4-16:1) + 1-acylglycerophosphocholine (16:0) in the cytoplasm. MLCL (2-16:1, 3-18:1, 4-16:1):PC (1-16:0, 2-16:1) acyltransferase, mitochondrial membrane, encoded by TAZ1.
- monolysocardiolipin (2-16:1, 3-18:1, 4-16:1) + phosphatidylcholine (1-16:1, 2-16:1) <-> cardiolipin (1-16:1, 2-16:1, 3-18:1, 4-16:1) + 1-acylglycerophosphocholine (16:1) in the cytoplasm. MLCL (2-16:1, 3-18:1, 4-16:1):PC (1-16:1, 2-16:1) acyltransferase, mitochondrial membrane, encoded by TAZ1.
- monolysocardiolipin (2-16:1, 3-18:1, 4-16:1) + phosphatidylcholine (1-18:0, 2-16:1) <-> cardiolipin (1-16:1, 2-16:1, 3-18:1, 4-16:1) + 1-acylglycerophosphocholine (18:0) in the cytoplasm. MLCL (2-16:1, 3-18:1, 4-16:1):PC (1-18:0, 2-16:1) acyltransferase, mitochondrial membrane, encoded by TAZ1.
- monolysocardiolipin (1-16:1, 2-16:1, 4-16:1) + phosphatidylcholine (1-16:0, 2-18:1) <-> cardiolipin (1-16:1, 2-16:1, 3-18:1, 4-16:1) + 1-acylglycerophosphocholine (16:0) in the cytoplasm. MLCL (1-16:1, 2-16:1, 4-16:1):PC (1-16:0, 2-18:1) acyltransferase, mitochondrial membrane, encoded by TAZ1.
- monolysocardiolipin (1-16:1, 2-16:1, 4-16:1) + phosphatidylcholine (1-16:1, 2-18:1) <-> cardiolipin (1-16:1, 2-16:1, 3-18:1, 4-16:1) + 1-acylglycerophosphocholine (16:1) in the cytoplasm. MLCL (1-16:1, 2-16:1, 4-16:1):PC (1-16:1, 2-18:1) acyltransferase, mitochondrial membrane, encoded by TAZ1.
- monolysocardiolipin (1-16:1, 2-16:1, 4-16:1) + phosphatidylcholine (1-18:0, 2-18:1) <-> cardiolipin (1-16:1, 2-16:1, 3-18:1, 4-16:1) + 1-acylglycerophosphocholine (18:0) in the cytoplasm. MLCL (1-16:1, 2-16:1, 4-16:1):PC (1-18:0, 2-18:1) acyltransferase, mitochondrial membrane, encoded by TAZ1.
- monolysocardiolipin (1-16:1, 2-16:1, 4-16:1) + phosphatidylcholine (1-18:1, 2-18:1) <-> cardiolipin (1-16:1, 2-16:1, 3-18:1, 4-16:1) + 1-acylglycerophosphocholine (18:1) in the cytoplasm. MLCL (1-16:1, 2-16:1, 4-16:1):PC (1-18:1, 2-18:1) acyltransferase, mitochondrial membrane, encoded by TAZ1.
- monolysocardiolipin (2-16:1, 3-18:1, 4-16:1) + phosphatidylcholine (1-18:1, 2-18:1) <-> cardiolipin (1-18:1, 2-16:1, 3-18:1, 4-16:1) + 1-acylglycerophosphocholine (18:1) in the cytoplasm. MLCL (2-16:1, 3-18:1, 4-16:1):PC (1-18:1, 2-18:1) acyltransferase, mitochondrial membrane, encoded by TAZ1.
- monolysocardiolipin (2-16:1, 3-18:1, 4-16:1) + phosphatidylcholine (1-16:0, 2-18:1) <-> cardiolipin (1-18:1, 2-16:1, 3-18:1, 4-16:1) + 1-acylglycerophosphocholine (16:0) in the cytoplasm. MLCL (2-16:1, 3-18:1, 4-16:1):PC (1-16:0, 2-18:1) acyltransferase, mitochondrial membrane, encoded by TAZ1.
- monolysocardiolipin (2-16:1, 3-18:1, 4-16:1) + phosphatidylcholine (1-16:1, 2-18:1) <-> cardiolipin (1-18:1, 2-16:1, 3-18:1, 4-16:1) + 1-acylglycerophosphocholine (16:1) in the cytoplasm. MLCL (2-16:1, 3-18:1, 4-16:1):PC (1-16:1, 2-18:1) acyltransferase, mitochondrial membrane, encoded by TAZ1.
- monolysocardiolipin (2-16:1, 3-18:1, 4-16:1) + phosphatidylcholine (1-18:0, 2-18:1) <-> cardiolipin (1-18:1, 2-16:1, 3-18:1, 4-16:1) + 1-acylglycerophosphocholine (18:0) in the cytoplasm. MLCL (2-16:1, 3-18:1, 4-16:1):PC (1-18:0, 2-18:1) acyltransferase, mitochondrial membrane, encoded by TAZ1.
- monolysocardiolipin (1-18:1, 2-16:1, 4-16:1) + phosphatidylcholine (1-16:0, 2-18:1) <-> cardiolipin (1-18:1, 2-16:1, 3-18:1, 4-16:1) + 1-acylglycerophosphocholine (16:0) in the cytoplasm. MLCL (1-18:1, 2-16:1, 4-16:1):PC (1-16:0, 2-18:1) acyltransferase, mitochondrial membrane, encoded by TAZ1.
- monolysocardiolipin (1-18:1, 2-16:1, 4-16:1) + phosphatidylcholine (1-16:1, 2-18:1) <-> cardiolipin (1-18:1, 2-16:1, 3-18:1, 4-16:1) + 1-acylglycerophosphocholine (16:1) in the cytoplasm. MLCL (1-18:1, 2-16:1, 4-16:1):PC (1-16:1, 2-18:1) acyltransferase, mitochondrial membrane, encoded by TAZ1.
- monolysocardiolipin (1-18:1, 2-16:1, 4-16:1) + phosphatidylcholine (1-18:0, 2-18:1) <-> cardiolipin (1-18:1, 2-16:1, 3-18:1, 4-16:1) + 1-acylglycerophosphocholine (18:0) in the cytoplasm. MLCL (1-18:1, 2-16:1, 4-16:1):PC (1-18:0, 2-18:1) acyltransferase, mitochondrial membrane, encoded by TAZ1.
- monolysocardiolipin (1-18:1, 2-16:1, 4-16:1) + phosphatidylcholine (1-18:1, 2-18:1) <-> cardiolipin (1-18:1, 2-16:1, 3-18:1, 4-16:1) + 1-acylglycerophosphocholine (18:1) in the cytoplasm. MLCL (1-18:1, 2-16:1, 4-16:1):PC (1-18:1, 2-18:1) acyltransferase, mitochondrial membrane, encoded by TAZ1.
- monolysocardiolipin (2-16:1, 3-16:0, 4-18:1) + phosphatidylcholine (1-18:1, 2-16:1) <-> cardiolipin (1-16:1, 2-16:1, 3-16:0, 4-18:1) + 1-acylglycerophosphocholine (18:1) in the cytoplasm. MLCL (2-16:1, 3-16:0, 4-18:1):PC (1-18:1, 2-16:1) acyltransferase, mitochondrial membrane, encoded by TAZ1.
- H2O + cardiolipin (1-16:1, 2-16:1, 3-16:0, 4-18:1) -> H+ + palmitate + monolysocardiolipin (1-16:1, 2-16:1, 4-18:1) in the cytoplasm. CL (1-16:1, 2-16:1, 3-16:0, 4-18:1) phospholipase (3-position), mitochondrial membrane, encoded by CLD1.
- monolysocardiolipin (1-16:1, 2-16:1, 4-18:1) + phosphatidylcholine (1-16:0, 2-16:1) <-> cardiolipin (1-16:1, 2-16:1, 3-16:1, 4-18:1) + 1-acylglycerophosphocholine (16:0) in the cytoplasm. MLCL (1-16:1, 2-16:1, 4-18:1):PC (1-16:0, 2-16:1) acyltransferase, mitochondrial membrane, encoded by TAZ1.
- monolysocardiolipin (2-16:1, 3-16:1, 4-18:1) + phosphatidylcholine (1-16:0, 2-16:1) <-> cardiolipin (1-16:1, 2-16:1, 3-16:1, 4-18:1) + 1-acylglycerophosphocholine (16:0) in the cytoplasm. MLCL (2-16:1, 3-16:1, 4-18:1):PC (1-16:0, 2-16:1) acyltransferase, mitochondrial membrane, encoded by TAZ1.
- monolysocardiolipin (2-16:1, 3-16:1, 4-18:1) + phosphatidylcholine (1-16:1, 2-16:1) <-> cardiolipin (1-16:1, 2-16:1, 3-16:1, 4-18:1) + 1-acylglycerophosphocholine (16:1) in the cytoplasm. MLCL (2-16:1, 3-16:1, 4-18:1):PC (1-16:1, 2-16:1) acyltransferase, mitochondrial membrane, encoded by TAZ1.
- monolysocardiolipin (2-16:1, 3-16:1, 4-18:1) + phosphatidylcholine (1-18:0, 2-16:1) <-> cardiolipin (1-16:1, 2-16:1, 3-16:1, 4-18:1) + 1-acylglycerophosphocholine (18:0) in the cytoplasm. MLCL (2-16:1, 3-16:1, 4-18:1):PC (1-18:0, 2-16:1) acyltransferase, mitochondrial membrane, encoded by TAZ1.
- monolysocardiolipin (2-16:1, 3-16:1, 4-18:1) + phosphatidylcholine (1-18:1, 2-16:1) <-> cardiolipin (1-16:1, 2-16:1, 3-16:1, 4-18:1) + 1-acylglycerophosphocholine (18:1) in the cytoplasm. MLCL (2-16:1, 3-16:1, 4-18:1):PC (1-18:1, 2-16:1) acyltransferase, mitochondrial membrane, encoded by TAZ1.
- monolysocardiolipin (1-16:1, 2-16:1, 4-18:1) + phosphatidylcholine (1-16:1, 2-16:1) <-> cardiolipin (1-16:1, 2-16:1, 3-16:1, 4-18:1) + 1-acylglycerophosphocholine (16:1) in the cytoplasm. MLCL (1-16:1, 2-16:1, 4-18:1):PC (1-16:1, 2-16:1) acyltransferase, mitochondrial membrane, encoded by TAZ1.
- monolysocardiolipin (1-16:1, 2-16:1, 4-18:1) + phosphatidylcholine (1-18:0, 2-16:1) <-> cardiolipin (1-16:1, 2-16:1, 3-16:1, 4-18:1) + 1-acylglycerophosphocholine (18:0) in the cytoplasm. MLCL (1-16:1, 2-16:1, 4-18:1):PC (1-18:0, 2-16:1) acyltransferase, mitochondrial membrane, encoded by TAZ1.
- monolysocardiolipin (1-16:1, 2-16:1, 4-18:1) + phosphatidylcholine (1-18:1, 2-16:1) <-> cardiolipin (1-16:1, 2-16:1, 3-16:1, 4-18:1) + 1-acylglycerophosphocholine (18:1) in the cytoplasm. MLCL (1-16:1, 2-16:1, 4-18:1):PC (1-18:1, 2-16:1) acyltransferase, mitochondrial membrane, encoded by TAZ1.
- monolysocardiolipin (2-16:1, 3-16:0, 4-18:1) + phosphatidylcholine (1-18:1, 2-18:1) <-> cardiolipin (1-18:1, 2-16:1, 3-16:0, 4-18:1) + 1-acylglycerophosphocholine (18:1) in the cytoplasm. MLCL (2-16:1, 3-16:0, 4-18:1):PC (1-18:1, 2-18:1) acyltransferase, mitochondrial membrane, encoded by TAZ1.
- monolysocardiolipin (2-16:1, 3-16:0, 4-18:1) + phosphatidylcholine (1-16:0, 2-18:1) <-> cardiolipin (1-18:1, 2-16:1, 3-16:0, 4-18:1) + 1-acylglycerophosphocholine (16:0) in the cytoplasm. MLCL (2-16:1, 3-16:0, 4-18:1):PC (1-16:0, 2-18:1) acyltransferase, mitochondrial membrane, encoded by TAZ1.
- monolysocardiolipin (2-16:1, 3-16:0, 4-18:1) + phosphatidylcholine (1-16:1, 2-18:1) <-> cardiolipin (1-18:1, 2-16:1, 3-16:0, 4-18:1) + 1-acylglycerophosphocholine (16:1) in the cytoplasm. MLCL (2-16:1, 3-16:0, 4-18:1):PC (1-16:1, 2-18:1) acyltransferase, mitochondrial membrane, encoded by TAZ1.
- monolysocardiolipin (2-16:1, 3-16:0, 4-18:1) + phosphatidylcholine (1-18:0, 2-18:1) <-> cardiolipin (1-18:1, 2-16:1, 3-16:0, 4-18:1) + 1-acylglycerophosphocholine (18:0) in the cytoplasm. MLCL (2-16:1, 3-16:0, 4-18:1):PC (1-18:0, 2-18:1) acyltransferase, mitochondrial membrane, encoded by TAZ1.
- monolysocardiolipin (2-16:1, 3-16:0, 4-18:1) + phosphatidylcholine (1-18:0, 2-16:1) <-> cardiolipin (1-16:1, 2-16:1, 3-16:0, 4-18:1) + 1-acylglycerophosphocholine (18:0) in the cytoplasm. MLCL (2-16:1, 3-16:0, 4-18:1):PC (1-18:0, 2-16:1) acyltransferase, mitochondrial membrane, encoded by TAZ1.
- monolysocardiolipin (2-16:1, 3-16:0, 4-18:1) + phosphatidylcholine (1-16:0, 2-16:1) <-> cardiolipin (1-16:1, 2-16:1, 3-16:0, 4-18:1) + 1-acylglycerophosphocholine (16:0) in the cytoplasm. MLCL (2-16:1, 3-16:0, 4-18:1):PC (1-16:0, 2-16:1) acyltransferase, mitochondrial membrane, encoded by TAZ1.
- monolysocardiolipin (2-16:1, 3-16:0, 4-18:1) + phosphatidylcholine (1-16:1, 2-16:1) <-> cardiolipin (1-16:1, 2-16:1, 3-16:0, 4-18:1) + 1-acylglycerophosphocholine (16:1) in the cytoplasm. MLCL (2-16:1, 3-16:0, 4-18:1):PC (1-16:1, 2-16:1) acyltransferase, mitochondrial membrane, encoded by TAZ1.
- monolysocardiolipin (2-16:1, 3-16:1, 4-18:1) + phosphatidylcholine (1-16:1, 2-18:1) <-> cardiolipin (1-18:1, 2-16:1, 3-16:1, 4-18:1) + 1-acylglycerophosphocholine (16:1) in the cytoplasm. MLCL (2-16:1, 3-16:1, 4-18:1):PC (1-16:1, 2-18:1) acyltransferase, mitochondrial membrane, encoded by TAZ1.
- monolysocardiolipin (2-16:1, 3-16:1, 4-18:1) + phosphatidylcholine (1-16:0, 2-18:1) <-> cardiolipin (1-18:1, 2-16:1, 3-16:1, 4-18:1) + 1-acylglycerophosphocholine (16:0) in the cytoplasm. MLCL (2-16:1, 3-16:1, 4-18:1):PC (1-16:0, 2-18:1) acyltransferase, mitochondrial membrane, encoded by TAZ1.
- monolysocardiolipin (2-16:1, 3-16:1, 4-18:1) + phosphatidylcholine (1-18:0, 2-18:1) <-> cardiolipin (1-18:1, 2-16:1, 3-16:1, 4-18:1) + 1-acylglycerophosphocholine (18:0) in the cytoplasm. MLCL (2-16:1, 3-16:1, 4-18:1):PC (1-18:0, 2-18:1) acyltransferase, mitochondrial membrane, encoded by TAZ1.
- monolysocardiolipin (2-16:1, 3-16:1, 4-18:1) + phosphatidylcholine (1-18:1, 2-18:1) <-> cardiolipin (1-18:1, 2-16:1, 3-16:1, 4-18:1) + 1-acylglycerophosphocholine (18:1) in the cytoplasm. MLCL (2-16:1, 3-16:1, 4-18:1):PC (1-18:1, 2-18:1) acyltransferase, mitochondrial membrane, encoded by TAZ1.
- monolysocardiolipin (1-18:1, 2-16:1, 4-18:1) + phosphatidylcholine (1-16:0, 2-16:1) <-> cardiolipin (1-18:1, 2-16:1, 3-16:1, 4-18:1) + 1-acylglycerophosphocholine (16:0) in the cytoplasm. MLCL (1-18:1, 2-16:1, 4-18:1):PC (1-16:0, 2-16:1) acyltransferase, mitochondrial membrane, encoded by TAZ1.
- monolysocardiolipin (1-18:1, 2-16:1, 4-18:1) + phosphatidylcholine (1-16:1, 2-16:1) <-> cardiolipin (1-18:1, 2-16:1, 3-16:1, 4-18:1) + 1-acylglycerophosphocholine (16:1) in the cytoplasm. MLCL (1-18:1, 2-16:1, 4-18:1):PC (1-16:1, 2-16:1) acyltransferase, mitochondrial membrane, encoded by TAZ1.
- monolysocardiolipin (1-18:1, 2-16:1, 4-18:1) + phosphatidylcholine (1-18:0, 2-16:1) <-> cardiolipin (1-18:1, 2-16:1, 3-16:1, 4-18:1) + 1-acylglycerophosphocholine (18:0) in the cytoplasm. MLCL (1-18:1, 2-16:1, 4-18:1):PC (1-18:0, 2-16:1) acyltransferase, mitochondrial membrane, encoded by TAZ1.
- monolysocardiolipin (1-18:1, 2-16:1, 4-18:1) + phosphatidylcholine (1-18:1, 2-16:1) <-> cardiolipin (1-18:1, 2-16:1, 3-16:1, 4-18:1) + 1-acylglycerophosphocholine (18:1) in the cytoplasm. MLCL (1-18:1, 2-16:1, 4-18:1):PC (1-18:1, 2-16:1) acyltransferase, mitochondrial membrane, encoded by TAZ1.
- monolysocardiolipin (2-18:1, 3-16:0, 4-16:1) + phosphatidylcholine (1-18:1, 2-16:1) <-> cardiolipin (1-16:1, 2-18:1, 3-16:0, 4-16:1) + 1-acylglycerophosphocholine (18:1) in the cytoplasm. MLCL (2-18:1, 3-16:0, 4-16:1):PC (1-18:1, 2-16:1) acyltransferase, mitochondrial membrane, encoded by TAZ1.
- monolysocardiolipin (2-18:1, 3-16:0, 4-16:1) + phosphatidylcholine (1-16:0, 2-16:1) <-> cardiolipin (1-16:1, 2-18:1, 3-16:0, 4-16:1) + 1-acylglycerophosphocholine (16:0) in the cytoplasm. MLCL (2-18:1, 3-16:0, 4-16:1):PC (1-16:0, 2-16:1) acyltransferase, mitochondrial membrane, encoded by TAZ1.
- monolysocardiolipin (2-18:1, 3-16:0, 4-16:1) + phosphatidylcholine (1-16:1, 2-16:1) <-> cardiolipin (1-16:1, 2-18:1, 3-16:0, 4-16:1) + 1-acylglycerophosphocholine (16:1) in the cytoplasm. MLCL (2-18:1, 3-16:0, 4-16:1):PC (1-16:1, 2-16:1) acyltransferase, mitochondrial membrane, encoded by TAZ1.